One subsystem of 382_genome (pavan-kumar-s/community_modelling), a genome-scale metabolic model of an organism or community that the file does not name: 93 reactions and 7 genes.

reaction | equation | compartment | EC | gene rule | PMID
Succinyl-CoA:acetyl-CoA C-acyltransferase | CoA + 3-Oxoadipyl-CoA => Acetyl-CoA + Succinyl-CoA | cytosol | 2.3.1.16 | NODE_1_1004369_1003062 or NODE_1_2610242_2609082 or NODE_1_875269_876444 or NODE_1_1499623_1498448 | -
acetyl-CoA:propanoyl-CoA 2-C-acetyltransferase | Acetyl-CoA + Propionyl-CoA <=> CoA + 2-Methylacetoacetyl-CoA | cytosol | 2.3.1.16 | NODE_1_1004369_1003062 or NODE_1_2610242_2609082 or NODE_1_875269_876444 or NODE_1_1499623_1498448 | -
butanoyl-CoA:acetyl-CoA C-butanoyltransferase | Acetyl-CoA + Butyryl-CoA <=> CoA + 3-Oxohexanoyl-CoA | cytosol | 2.3.1.16, 2.3.1.9 | NODE_1_2610242_2609082 or NODE_1_1004369_1003062 or NODE_1_875269_876444 or NODE_1_1499623_1498448 | -
(S)-Hydroxyhexanoyl-CoA:NAD+ oxidoreductase | NAD + (S)-Hydroxyhexanoyl-CoA <=> H+ + NADH + 3-Oxohexanoyl-CoA | cytosol | 1.1.1.35 | NODE_1_2612441_2610255 or NODE_1_1003059_1000918 | -
Octanoyl-CoA:acetyl-CoA C-acyltransferase | Acetyl-CoA + Octanoyl-CoA <=> CoA + 3-Oxodecanoyl-CoA | cytosol | 2.3.1.16 | NODE_1_1004369_1003062 or NODE_1_2610242_2609082 or NODE_1_875269_876444 or NODE_1_1499623_1498448 | -
(S)-Hydroxydecanoyl-CoA:NAD+ oxidoreductase | NAD + (S)-Hydroxydecanoyl-CoA <=> H+ + NADH + 3-Oxodecanoyl-CoA | cytosol | 1.1.1.35 | NODE_1_2612441_2610255 or NODE_1_1003059_1000918 | -
myristoyl-CoA:acetylCoA C-myristoyltransferase | Acetyl-CoA + Myristoyl-CoA <=> CoA + 3-Oxopalmitoyl-CoA | cytosol | 2.3.1.16 | NODE_1_1004369_1003062 or NODE_1_2610242_2609082 or NODE_1_875269_876444 or NODE_1_1499623_1498448 | -
(S)-3-Hydroxyhexadecanoyl-CoA:NAD+ oxidoreductase | NAD + (S)-3-Hydroxyhexadecanoyl-CoA <=> H+ + NADH + 3-Oxopalmitoyl-CoA | cytosol | 1.1.1.35 | NODE_1_2612441_2610255 or NODE_1_1003059_1000918 | -
Decanoyl-CoA:acetyl-CoA C-acyltransferase | Acetyl-CoA + Decanoyl-CoA <=> CoA + 3-Oxododecanoyl-CoA | cytosol | 2.3.1.16 | NODE_1_1004369_1003062 or NODE_1_2610242_2609082 or NODE_1_875269_876444 or NODE_1_1499623_1498448 | -
(S)-3-Hydroxydodecanoyl-CoA:NAD+ oxidoreductase | NAD + (S)-3-Hydroxydodecanoyl-CoA <=> H+ + NADH + 3-Oxododecanoyl-CoA | cytosol | 1.1.1.35 | NODE_1_2612441_2610255 or NODE_1_1003059_1000918 | -
Hexanoyl-CoA:acetyl-CoA C-acyltransferase | Acetyl-CoA + Hexanoyl-CoA <=> CoA + 3-Oxooctanoyl-CoA | cytosol | 2.3.1.16 | NODE_1_1004369_1003062 or NODE_1_2610242_2609082 or NODE_1_875269_876444 or NODE_1_1499623_1498448 | -
(S)-Hydroxyoctanoyl-CoA:NAD+ oxidoreductase | NAD + (S)-Hydroxyoctanoyl-CoA <=> H+ + NADH + 3-Oxooctanoyl-CoA | cytosol | 1.1.1.35 | NODE_1_2612441_2610255 or NODE_1_1003059_1000918 | -
rxn03796 | CoA + Benzoyl acetyl-CoA <=> H+ + Acetyl-CoA + Benzoyl-CoA | cytosol | 2.3.1.16 | NODE_1_1004369_1003062 or NODE_1_2610242_2609082 or NODE_1_875269_876444 or NODE_1_1499623_1498448 | -
Acyl-CoA:acetyl-CoA C-acyltransferase | Acetyl-CoA + Acyl-CoA <=> CoA + 3-Oxoacyl-CoA | cytosol | 2.3.1.16 | NODE_1_1004369_1003062 or NODE_1_2610242_2609082 or NODE_1_875269_876444 or NODE_1_1499623_1498448 | -
(3S)-3-Hydroxyacyl-CoA:NAD+ oxidoreductase | NAD + (S)-3-Hydroxyacyl-CoA <=> H+ + NADH + 3-Oxoacyl-CoA | cytosol | 1.1.1.35 | NODE_1_2612441_2610255 or NODE_1_1003059_1000918 | -
Lauroyl-CoA:acetyl-CoA C-acyltransferase | Acetyl-CoA + Lauroyl-CoA <=> CoA + 3-Oxotetradecanoyl-CoA | cytosol | 2.3.1.16 | NODE_1_1004369_1003062 or NODE_1_2610242_2609082 or NODE_1_875269_876444 or NODE_1_1499623_1498448 | -
(S)-3-Hydroxytetradecanoyl-CoA:NAD+ oxidoreductase | H+ + NADH + 3-Oxotetradecanoyl-CoA => NAD + (S)-3-Hydroxytetradecanoyl-CoA | cytosol | 1.1.1.35 | NODE_1_2612441_2610255 or NODE_1_1003059_1000918 | -
(S)-3-Hydroxytetradecanoyl-CoA hydro-lyase | (S)-3-Hydroxytetradecanoyl-CoA <=> H2O + (2E)-Tetradecenoyl-CoA | cytosol | 4.2.1.17 | NODE_1_2612441_2610255 or NODE_1_1003059_1000918 | -
rxn07681 | Acetyl-CoA + OPC6-CoA <=> CoA + 3-Oxo-OPC8-CoA | cytosol | 2.3.1.16 | NODE_1_1004369_1003062 or NODE_1_2610242_2609082 or NODE_1_875269_876444 or NODE_1_1499623_1498448 | -
rxn07680 | NAD + 3-Hydroxy-OPC8-CoA <=> H+ + NADH + 3-Oxo-OPC8-CoA | cytosol | 1.1.1.35 | NODE_1_2612441_2610255 or NODE_1_1003059_1000918 | -
rxn07685 | Acetyl-CoA + OPC4-CoA <=> CoA + 3-Oxo-OPC6-CoA | cytosol | 2.3.1.16 | NODE_1_1004369_1003062 or NODE_1_2610242_2609082 or NODE_1_875269_876444 or NODE_1_1499623_1498448 | -
rxn07684 | NAD + 3-Hydroxy-OPC6-CoA <=> H+ + NADH + 3-Oxo-OPC6-CoA | cytosol | 1.1.1.35 | NODE_1_2612441_2610255 or NODE_1_1003059_1000918 | -
rxn07689 | Acetyl-CoA + (+)-7-Isojasmonic acid CoA <=> CoA + 3-Oxo-OPC4-CoA | cytosol | 2.3.1.16 | NODE_1_1004369_1003062 or NODE_1_2610242_2609082 or NODE_1_875269_876444 or NODE_1_1499623_1498448 | -
rxn07688 | NAD + 3-Hydroxy-OPC4-CoA <=> H+ + NADH + 3-Oxo-OPC4-CoA | cytosol | 1.1.1.35 | NODE_1_2612441_2610255 or NODE_1_1003059_1000918 | -
rxn07727 | Acetyl-CoA + (4Z,7Z,10Z,13Z,16Z,19Z)-Docosahexaenoyl-CoA <=> CoA + (6Z,9Z,12Z,15Z,18Z,21Z)-3-Oxotetracosahexa-6,9,12,15,18,21-enoyl-CoA | cytosol | 2.3.1.16 | NODE_1_1004369_1003062 or NODE_1_2610242_2609082 or NODE_1_875269_876444 or NODE_1_1499623_1498448 | -
rxn07743 | Acetyl-CoA + (4Z,7Z,10Z,13Z,16Z)-Docosapentaenoyl-CoA <=> CoA + (6Z,9Z,12Z,15Z,18Z)-3-Oxotetracosapenta-6,9,12,15,18-enoyl-CoA | cytosol | 2.3.1.16 | NODE_1_1004369_1003062 or NODE_1_2610242_2609082 or NODE_1_875269_876444 or NODE_1_1499623_1498448 | -
7-methyl-3-oxo-6-octenoyl-CoA:acetyl-CoA C-acyltransferase | CoA + 7-Methyl-3-oxo-6-octenoyl-CoA <=> Acetyl-CoA + 5-Methylhex-4-enoyl-CoA | cytosol | 2.3.1.16 | NODE_1_1004369_1003062 or NODE_1_2610242_2609082 or NODE_1_875269_876444 or NODE_1_1499623_1498448 | -
3-methylcrotonyl-CoA:acetyl-CoA C-acyltransferase | CoA + 5-Methyl-3-oxo-4-hexenoyl-CoA <=> H+ + Acetyl-CoA + Dimethylacryloyl-CoA | cytosol | 2.3.1.16 | NODE_1_1004369_1003062 or NODE_1_2610242_2609082 or NODE_1_875269_876444 or NODE_1_1499623_1498448 | -
3-Hydroxyisopentyl-CoA hydro-lyase | 3-Hydroxyisovaleryl-CoA <=> H2O + H+ + Dimethylacryloyl-CoA | cytosol | 4.2.1.17 | NODE_1_2612441_2610255 or NODE_1_1003059_1000918 | -
Butanoate:CoA ligase (AMP-forming) | ATP + CoA + Butyrate => PPi + H+ + AMP + Butyryl-CoA | cytosol | 6.2.1.3 | NODE_1_369356_367674 | -
Palmitate:CoA ligase (AMP-forming) | ATP + CoA + Palmitate => PPi + H+ + AMP + Palmitoyl-CoA | cytosol | 6.2.1.3 | NODE_1_369356_367674 | -
(S)-3-Hydroxybutanoyl-CoA:NAD+ oxidoreductase | NAD + (S)-3-Hydroxybutyryl-CoA <=> H+ + NADH + Acetoacetyl-CoA | cytosol | 1.1.1.35 | NODE_1_2612441_2610255 or NODE_1_1003059_1000918 | -
3-Hydroxypropionyl-CoA hydro-lyase | 3-Hydroxypropanoyl-CoA <=> H2O + Acrylyl-CoA | cytosol | 4.2.1.17 | NODE_1_2612441_2610255 or NODE_1_1003059_1000918 | -
(S)-3-Hydroxydodecanoyl-CoA hydro-lyase | (S)-3-Hydroxydodecanoyl-CoA <=> H2O + (2E)-Dodecenoyl-CoA | cytosol | 4.2.1.17 | NODE_1_2612441_2610255 or NODE_1_1003059_1000918 | -
(2S,3S)-3-Hydroxy-2-methylbutanoyl-CoA hydro-liase | 2-methyl-3-hydroxy-butyryl-CoA <=> H2O + Tiglyl-CoA | cytosol | 4.2.1.17 | NODE_1_2612441_2610255 or NODE_1_1003059_1000918 | -
Enoyl-CoA-hydratase-1 | H2O + H+ + Tiglyl-CoA <=> 3-Hydroxy-2-methyl-butyryl-CoA | cytosol | 4.2.1.17 | NODE_1_2612441_2610255 or NODE_1_1003059_1000918 | -
(S)-3-Hydroxyisobutyryl-CoA hydro-lyase | H2O + Methacrylyl-CoA <=> (S)-3-Hydroxyisobutyryl-CoA | cytosol | 4.2.1.17 | NODE_1_2612441_2610255 or NODE_1_1003059_1000918 | -
(S)-3-Hydroxyhexadecanoyl-CoA hydro-lyase | (S)-3-Hydroxyhexadecanoyl-CoA <=> H2O + (2E)-Hexadecenoyl-CoA | cytosol | 4.2.1.17 | NODE_1_2612441_2610255 or NODE_1_1003059_1000918 | -
(S)-Hydroxydecanoyl-CoA hydro-lyase | (S)-Hydroxydecanoyl-CoA <=> H2O + (2E)-Decenoyl-CoA | cytosol | 4.2.1.17 | NODE_1_2612441_2610255 or NODE_1_1003059_1000918 | -
(S)-Hydroxyoctanoyl-CoA hydro-lyase | (S)-Hydroxyoctanoyl-CoA <=> H2O + (2E)-Octenoyl-CoA | cytosol | 4.2.1.17 | NODE_1_2612441_2610255 or NODE_1_1003059_1000918 | -
(S)-Hydroxyhexanoyl-CoA hydro-lyase | (S)-Hydroxyhexanoyl-CoA <=> H2O + (2E)-Hexenoyl-CoA | cytosol | 4.2.1.17 | NODE_1_2612441_2610255 or NODE_1_1003059_1000918 | -
3alpha,7alpha,24-trihydroxy-5beta-cholestanoyl-CoA:NAD+ oxidoreductase | NAD + 3alpha,7alpha,24-Trihydroxy-5beta-cholestanoyl-CoA <=> H+ + NADH + 3alpha,7alpha-Dihydroxy-5beta-24-oxocholestanoyl-CoA | cytosol | 1.1.1.35 | NODE_1_2612441_2610255 or NODE_1_1003059_1000918 | -
acetyl-CoA C-acyltransferase, putative / 3-ketoacyl-CoA thiolase, putative | CoA + 3alpha,7alpha-Dihydroxy-5beta-24-oxocholestanoyl-CoA => Propionyl-CoA + Chenodeoxyglycocholoyl-CoA | cytosol | 2.3.1.16 | NODE_1_1004369_1003062 or NODE_1_2610242_2609082 or NODE_1_875269_876444 or NODE_1_1499623_1498448 | -
3alpha,7alpha,12alpha,24-tetrahydroxy-5beta-cholestanoyl-CoA:NAD+ oxidoreductase | NAD + 3alpha,7alpha,12alpha,24-Tetrahydroxy-5beta-cholestanoyl-CoA <=> H+ + NADH + 3alpha,7alpha,12alpha-Trihydroxy-5beta-24-oxocholestanoyl-CoA | cytosol | 1.1.1.35 | NODE_1_2612441_2610255 or NODE_1_1003059_1000918 | -
3alpha,7alpha,12alpha,24-tetrahydroxy-5beta-cholestanoyl-CoA:NAD+ oxidoreductase | NAD + (24R,25R)-3alpha,7alpha,12alpha,24-Tetrahydroxy-5beta-cholestan-26- oyl-CoA <=> H+ + NADH + 3alpha,7alpha,12alpha-Trihydroxy-5beta-24-oxocholestanoyl-CoA | cytosol | 1.1.1.35 | NODE_1_2612441_2610255 or NODE_1_1003059_1000918 | -
(3S)-3-Hydroxyacyl-CoA:NAD+ oxidoreductase | NAD + (Hydroxymethylphenyl)succinyl-CoA <=> H+ + NADH + Benzoylsuccinyl-CoA | cytosol | 1.1.1.35 | NODE_1_2612441_2610255 or NODE_1_1003059_1000918 | -
cis-2-Methyl-5-isopropylhexa-2,5-dienoyl-CoA hydro-lyase | H2O + cis-2-Methyl-5-isopropylhexa-2,5-dienoyl-CoA <=> 3-Hydroxy-2,6-dimethyl-5-methylene-heptanoyl-CoA | cytosol | 4.2.1.17 | NODE_1_2612441_2610255 or NODE_1_1003059_1000918 | -
trans-2-Methyl-5-isopropylhexa-2,5-dienoyl-CoA hydro-lyase | H2O + trans-2-Methyl-5-isopropylhexa-2,5-dienoyl-CoA <=> 3-Hydroxy-2,6-dimethyl-5-methylene-heptanoyl-CoA | cytosol | 4.2.1.17 | NODE_1_2612441_2610255 or NODE_1_1003059_1000918 | -
(S)-3-hydroxyacyl-CoA:NAD+ oxidoreductase | H+ + NADH + 3-Oxoadipyl-CoA => NAD + (3S)-3-Hydroxyadipyl-CoA | cytosol | 1.1.1.35 | NODE_1_2612441_2610255 or NODE_1_1003059_1000918 | -
(3S)-3-hydroxyacyl-CoA hydro-lyase | H2O + 5-Carboxy-2-pentenoyl-CoA <=> H+ + (3S)-3-Hydroxyadipyl-CoA | cytosol | 4.2.1.17 | NODE_1_2612441_2610255 or NODE_1_1003059_1000918 | -
FACOAL140(ISO) | ATP + CoA + fa1 => PPi + AMP + fa1coa | cytosol | 6.2.1.3 | NODE_1_369356_367674 | -
FACOAL150(anteiso) | ATP + CoA + fa4 => PPi + AMP + fa4coa | cytosol | 6.2.1.3 | NODE_1_369356_367674 | -
FACOAL150(ISO) | ATP + CoA + fa3 => PPi + AMP + fa3coa | cytosol | 6.2.1.3 | NODE_1_369356_367674 | -
FACOAL160(ISO) | ATP + CoA + fa6 => PPi + AMP + fa6coa | cytosol | 6.2.1.3 | NODE_1_369356_367674 | -
FACOAL170(anteiso) | ATP + CoA + fa12 => PPi + AMP + fa12coa | cytosol | 6.2.1.3 | NODE_1_369356_367674 | -
FACOAL170(ISO) | ATP + CoA + fa11 => PPi + AMP + fa11coa | cytosol | 6.2.1.3 | NODE_1_369356_367674 | -
acyl-coenzyme A ligase | ATP + CoA + Myristic acid => PPi + H+ + AMP + Myristoyl-CoA | cytosol | 6.2.1.3 | NODE_1_369356_367674 | -
(3S)-3-Hydroxyacyl-CoA hydro-lyase | (S)-3-Hydroxyacyl-CoA <=> H2O + trans-2-Enoyl-CoA | cytosol | 4.2.1.17 | NODE_1_2612441_2610255 or NODE_1_1003059_1000918 | -
(3R)-3-Hydroxyacyl-CoA hydro-lyase | (R)-3-Hydroxyacyl-CoA <=> H2O + cis-2,3-Dehydroacyl-CoA | cytosol | 4.2.1.17 | NODE_1_2612441_2610255 or NODE_1_1003059_1000918 | -
rxn07679 | 3-Hydroxy-OPC8-CoA <=> H2O + trans-2-Enoyl-OPC8-CoA | cytosol | 4.2.1.17 | NODE_1_2612441_2610255 or NODE_1_1003059_1000918 | -
rxn07683 | 3-Hydroxy-OPC6-CoA <=> H2O + trans-2-Enoyl-OPC6-CoA | cytosol | 4.2.1.17 | NODE_1_2612441_2610255 or NODE_1_1003059_1000918 | -
rxn07687 | 3-Hydroxy-OPC4-CoA <=> H2O + trans-2-Enoyl-OPC4-CoA | cytosol | 4.2.1.17 | NODE_1_2612441_2610255 or NODE_1_1003059_1000918 | -
3-hydroxy-5-methylhex-4-enoyl-CoA hydro-lyase | H2O + (2E)-5-Methylhexa-2,4-dienoyl-CoA <=> 3-Hydroxy-5-methylhex-4-enoyl-CoA | cytosol | 4.2.1.17 | NODE_1_2612441_2610255 or NODE_1_1003059_1000918 | -
3-hydroxy-5-methylhex-4-enoyl-CoA:NAD+ oxidoreductase | NAD + 3-Hydroxy-5-methylhex-4-enoyl-CoA <=> H+ + NADH + 5-Methyl-3-oxo-4-hexenoyl-CoA | cytosol | 1.1.1.35 | NODE_1_2612441_2610255 or NODE_1_1003059_1000918 | -
3-hydroxyacyl-CoA dehydratase (3-hydroxyoctadecanoyl-CoA) | (S)-3-Hydroxyoctadecanoyl-CoA <=> H2O + (2E)-Octadecenoyl-CoA | cytosol | 4.2.1.17 | NODE_1_2612441_2610255 or NODE_1_1003059_1000918 | -
fatty-acid-CoA ligase (decanoate transport via vectoral Co-A coupling) | ATP [cytosol] + CoA [cytosol] + H+ [extracellular space] + Decanoate [extracellular space] => PPi [cytosol] + 2 H+ [cytosol] + AMP [cytosol] + Decanoyl-CoA [cytosol] | several | 6.2.1.3 | NODE_1_369356_367674 | -
fatty-acid-CoA ligase (dodecanoate transport via vectoral Co-A coupling) | ATP [cytosol] + CoA [cytosol] + H+ [extracellular space] + ddca [extracellular space] => PPi [cytosol] + 2 H+ [cytosol] + AMP [cytosol] + Lauroyl-CoA [cytosol] | several | 6.2.1.3 | NODE_1_369356_367674 | -
fatty-acid-CoA ligase (tetradecanoate transport via vectoral Co-A coupling) | ATP [cytosol] + CoA [cytosol] + H+ [extracellular space] + Myristic acid [extracellular space] => PPi [cytosol] + 2 H+ [cytosol] + AMP [cytosol] + Myristoyl-CoA [cytosol] | several | 6.2.1.3 | NODE_1_369356_367674 | -
fatty-acid-CoA ligase (tetradecenoate transport via vectoral Co-A coupling) | ATP [cytosol] + CoA [cytosol] + H+ [extracellular space] + tetradecenoate [extracellular space] => PPi [cytosol] + H+ [cytosol] + AMP [cytosol] + Tetradecenoyl-CoA [cytosol] | several | 6.2.1.3 | NODE_1_369356_367674 | -
fatty-acid-CoA ligase (hexadecanoate transport via vectoral Co-A coupling) | ATP [cytosol] + CoA [cytosol] + H+ [extracellular space] + Palmitate [extracellular space] => PPi [cytosol] + 2 H+ [cytosol] + AMP [cytosol] + Palmitoyl-CoA [cytosol] | several | 6.2.1.3 | NODE_1_369356_367674 | -
fatty-acid-CoA ligase (hexadecenoate transport via vectoral Co-A coupling) | ATP [cytosol] + CoA [cytosol] + H+ [extracellular space] + hexadecenoate [extracellular space] => PPi [cytosol] + H+ [cytosol] + AMP [cytosol] + Hexadecenoyl-CoA [cytosol] | several | 6.2.1.3 | NODE_1_369356_367674 | -
fatty-acid-CoA ligase (octadecanoate transport via vectoral Co-A coupling) | ATP [cytosol] + CoA [cytosol] + H+ [extracellular space] + ocdca [extracellular space] => PPi [cytosol] + 2 H+ [cytosol] + AMP [cytosol] + strcoa [cytosol] | several | 6.2.1.3 | NODE_1_369356_367674 | -
fatty-acid-CoA ligase (octadecenoate transport via vectoral Co-A coupling) | ATP [cytosol] + CoA [cytosol] + H+ [extracellular space] + octadecenoate [extracellular space] => PPi [cytosol] + H+ [cytosol] + AMP [cytosol] + Octadecenoyl-CoA [cytosol] | several | 6.2.1.3 | NODE_1_369356_367674 | -
fatty-acid-CoA ligase (hexanoate transport via vectoral Co-A coupling) | ATP [cytosol] + CoA [cytosol] + H+ [extracellular space] + Hexanoate [extracellular space] => PPi [cytosol] + 2 H+ [cytosol] + AMP [cytosol] + Hexanoyl-CoA [cytosol] | several | 6.2.1.3 | NODE_1_369356_367674 | -
fatty-acid-CoA ligase (octanoate transport via vectoral Co-A coupling) | ATP [cytosol] + CoA [cytosol] + H+ [extracellular space] + octanoate [extracellular space] => PPi [cytosol] + 2 H+ [cytosol] + AMP [cytosol] + Octanoyl-CoA [cytosol] | several | 6.2.1.3 | NODE_1_369356_367674 | -
3-hydroxyacyl-CoA dehydrogenase (3-oxooctadecanoyl-CoA) | NAD + (S)-3-Hydroxyoctadecanoyl-CoA => H+ + NADH + 3-Oxostearoyl-CoA | cytosol | 1.1.1.35 | NODE_1_2612441_2610255 or NODE_1_1003059_1000918 | -
3-ketoacyl-CoA thiolase | CoA + 3-Oxostearoyl-CoA => H+ + Acetyl-CoA + Palmitoyl-CoA | cytosol | 2.3.1.16 | NODE_1_1004369_1003062 or NODE_1_2610242_2609082 or NODE_1_875269_876444 or NODE_1_1499623_1498448 | -
octanoyl-CoA ligase | ATP + CoA + octanoate => PPi + H+ + AMP + Octanoyl-CoA | cytosol | 6.2.1.3 | NODE_1_369356_367674 | -
fatty-acid--CoA ligase (octadecynoate) | ATP + CoA + octadecynoate => PPi + AMP + Octadecynoyl-CoA | cytosol | 6.2.1.3 | NODE_1_369356_367674 | -
acyl-coenzyme A ligase | ATP + CoA + ocdca => PPi + H+ + AMP + strcoa | cytosol | 6.2.1.3 | NODE_1_369356_367674 | -
acyl-coenzyme A ligase | ATP + CoA + ddca => PPi + H+ + AMP + Lauroyl-CoA | cytosol | 6.2.1.3 | NODE_1_369356_367674 | -
fatty-acid--CoA ligase (decanoate), peroxisomal | ATP + CoA + Decanoate => PPi + H+ + AMP + Decanoyl-CoA | cytosol | 6.2.1.3 | NODE_1_369356_367674 | -
fatty-acid--CoA ligase (Iso-C16:1) | ATP + CoA + Fatty acid (Iso-C16:1) <=> PPi + H+ + AMP + Iso-C16:1 CoA | cytosol | 6.2.1.3 | NODE_1_369356_367674 | -
fatty-acid--CoA ligase (anteiso-C17:1) | ATP + CoA + Fatty acid (Anteiso-C17:1) <=> PPi + H+ + AMP + Anteiso-C17:1 CoA | cytosol | 6.2.1.3 | NODE_1_369356_367674 | -
fatty-acid--CoA ligase (Iso-C17:1) | ATP + CoA + Fatty acid (Iso-C17:1) <=> PPi + H+ + AMP + Iso-C17:1 CoA | cytosol | 6.2.1.3 | NODE_1_369356_367674 | -
fatty-acid--CoA ligase (Iso-C14:0) | ATP + CoA + fa1 => PPi + AMP + Iso-C14:0 CoA | cytosol | 6.2.1.3 | NODE_1_369356_367674 | -
fatty-acid--CoA ligase (anteiso-C15:0) | ATP + CoA + fa4 => PPi + AMP + Anteiso-C15:0 CoA | cytosol | 6.2.1.3 | NODE_1_369356_367674 | -
fatty-acid--CoA ligase (Iso-C15:0) | ATP + CoA + fa3 => PPi + AMP + Iso-C15:0 CoA | cytosol | 6.2.1.3 | NODE_1_369356_367674 | -
fatty-acid--CoA ligase (Iso-C16:0) | ATP + CoA + fa6 => PPi + AMP + Iso-C16:0 CoA | cytosol | 6.2.1.3 | NODE_1_369356_367674 | -
fatty-acid--CoA ligase (Iso-C17:0) | ATP + CoA + fa11 => PPi + AMP + Iso-C17:0 CoA | cytosol | 6.2.1.3 | NODE_1_369356_367674 | -
Enoyl-CoA hydratase | H2O + H+ + Methacrylyl-CoA <=> 3-Hydroxyisobutyryl-CoA | cytosol | 4.2.1.17 | NODE_1_2612441_2610255 or NODE_1_1003059_1000918 | -
acyl coa transferase (c18:1(c9)) | ATP + CoA + Oleate => PPi + H+ + AMP + cis-octadec-9-enoyl-coa | cytosol | 6.2.1.3 | NODE_1_369356_367674 | -
3-Hydroxy-2-methylpropanoate:NAD+ oxidoreductase | NAD + (2R)-3-hydroxy-2-methylpropanoate <=> H+ + NADH + (2S)-2-methyl-3-oxopropanoate | cytosol | 1.1.1.35 | NODE_1_2612441_2610255 or NODE_1_1003059_1000918 | -

Subsystem: fatty acid salvage